Glycolysis / Gluconeogenesis in Homo sapiens
Subsystem of blankName (saracardoso/Metabolic_Models), a genome-scale metabolic model of Homo sapiens. It holds 40 reactions and 81 genes.

reaction | equation | compartment | EC | gene rule | PMID
MAR03905 | ethanol + NAD+ → acetaldehyde + H+ + NADH | cytosol | 1.1.1.1, 1.1.1.71 | ADHFE1 or ADH6 or PTGR3 or ADH1A or ADH7 or ADH1B or ADH5 or ADH4 or ADH1C | 10868354, 12491384, 12818203, 14674758, 15289102, 15299346, 15327949, 15682493, 15713978 Closed in the default model.
MAR04283 | acetaldehyde + H2O + NADP+ → acetate + 2 H+ + NADPH | cytosol | 1.2.1.5 | ALDH3B1 or ALDH3A1 or ALDH3B2 or ALDH1A3 | 16411662, 2060039, 7779080, 8155713, 8605195, 9228057 Closed in the default model.
MAR04097 | acetate + ATP + CoA → acetyl-CoA + AMP + PPi | cytosol | 6.2.1.1 | ACSS2 | 10843999, 11150295, 2884217, 4737256, 5995 Closed in the default model.
MAR04133 | acetate + ATP + H+ → acetyl adenylate + PPi | cytosol | 6.2.1.1 | ACSS2 | 10843999, 14086739, 238571, 2901103 Closed in the default model.
MAR04108 | acetyl adenylate + CoA → acetyl-CoA + AMP + H+ | cytosol | 6.2.1.1 | ACSS2 | 10843999, 14086739, 238571, 2901103 Closed in the default model.
MAR03907 | ethanol + NADP+ → acetaldehyde + H+ + NADPH | cytosol | 1.1.1.2 | AKR1A1 | -
MAR04137 | CoA + NAD+ + pyruvate → acetyl-CoA + CO2 + NADH | mitochondria | 1.2.4.1, 2.3.1.12, 1.8.1.4, 1.2.1.51 | DLD and PDHX and (PDHA1 or PDHA2) and DLAT and PDHB | 11079566, 2643922, 8548923, 2249846 Closed in the default model.
MAR04281 | H+ + NADH + pyruvate ⇌ L-lactate + NAD+ | peroxisome | 1.1.1.27 | LDHB or LDHA or UEVLD or LDHC or LDHAL6A or LDHAL6B | 12042361, 17045662, 7449128, 9927705
MAR08357 | acetaldehyde + H2O + NAD+ → acetate + 2 H+ + NADH | mitochondria | 1.2.1.3 | ALDH3A2 or ALDH2 or ALDH1B1 or ALDH9A1 or ALDH7A1 | - Closed in the default model.
MAR04099 | acetate + ATP + CoA → acetyl-CoA + AMP + PPi | mitochondria | 6.2.1.1 | ACSS3 or ACSS1 | 10843999, 11150295, 2884217, 4737256, 5995 Closed in the default model.
MAR04360 | H2O + methylglyoxal + NADP+ → 2 H+ + NADPH + pyruvate | cytosol | 1.2.1.49 | PTGR3 | 20958, 4383524, 4391087, 6014, 7107625, 7107626, 7144586, 7763257, 7993370
MAR04388 | H+ + NADH + pyruvate ⇌ L-lactate + NAD+ | cytosol | 1.1.1.27 | LDHB or LDHA or UEVLD or LDHC or LDHAL6A or LDHAL6B | 12042361, 17045662, 7449128, 9927705
MAR04363 | 2-phospho-D-glycerate ⇌ H2O + PEP | cytosol | 4.2.1.11 | ENO1 or ENO3 or ENO2 | 3536714, 7357031
MAR04358 | ADP + H+ + PEP → ATP + pyruvate | cytosol | 2.7.1.40 | PKM or TMEM54 or PKLR or HCN3 | 1009117, 7154942 Closed in the default model.
MAR04365 | 2-phospho-D-glycerate ⇌ 3-phospho-D-glycerate | cytosol | 5.4.2.11 | PGAM2 or PGAM1 or BPGM or PGAM4 | 2840859, 6322090, 9688259
MAR04368 | 1,3-bisphospho-D-glycerate + ADP ⇌ 3-phospho-D-glycerate + ATP | cytosol | 2.7.2.3 | CRISP3 or PGK1 or MIA3 or PGK2 | 367367, 4203909
MAR04370 | 1,3-bisphospho-D-glycerate + H2O → 3-phospho-D-glycerate + H+ + Pi | cytosol | 3.6.1.7 | ACYP1 or ACYP2 | -
MAR04371 | 1,3-bisphospho-D-glycerate → 2,3-bisphospho-D-glycerate + H+ | cytosol | 5.4.2.1, 5.4.2.4 | PGAM2 or PGAM1 or BPGM or PGAM4 | -
MAR04372 | 2,3-bisphospho-D-glycerate + H2O → 3-phospho-D-glycerate + Pi | cytosol | 3.1.3.13 | BPGM | -
MAR04373 | 1,3-bisphospho-D-glycerate + H+ + NADH ⇌ GAP + NAD+ + Pi | cytosol | 1.2.1.12 | GAPDHS or GAPDH | 12027953, 14993695, 3370218, 7144574
MAR04375 | DHAP + GAP ⇌ fructose-1,6-bisphosphate | cytosol | 4.1.2.13 | ALDOC or ALDOB or ALDOA or LOC112694756 | 10641038, 10797566, 12417303, 12676688, 1392515, 2752067
MAR04377 | fructose-1,6-bisphosphate + H2O → fructose-6-phosphate + Pi | cytosol | 3.1.3.11 | FBP2 or FBP1 | 15295071, 214743, 3032541
MAR04379 | ATP + fructose-6-phosphate → ADP + fructose-1,6-bisphosphate + H+ | cytosol | 2.7.1.11 | PFKP or PFKL or PFKM | 12049998, 5667967 Closed in the default model.
MAR04301 | fructose-6-phosphate + UTP → fructose-1,6-bisphosphate + H+ + UDP | cytosol | 2.7.1.11 | PFKP or PFKL or PFKM or CFAP410 | 11945275, 4276999 Closed in the default model.
MAR04381 | fructose-6-phosphate ⇌ glucose-6-phosphate | cytosol | 5.3.1.9 | GPI | 2272676, 2843500
MAR04396 | glucose-1-phosphate ⇌ glucose-6-phosphate | cytosol | 5.4.2.2, 5.4.2.5, 5.4.2.6, 5.2.2.2 | PGM1 or PGM5 or PGM2 | 600270
MAR07748 | beta-D-glucose-6-phosphate ⇌ glucose-6-phosphate | cytosol | 5.3.1.9 | GPI | -
MAR07749 | beta-D-glucose-6-phosphate ⇌ fructose-6-phosphate | cytosol | 5.3.1.9 | GPI | -
MAR04391 | DHAP ⇌ GAP | cytosol | 5.3.1.1 | TPI1 | 1168838, 15262334, 15522269, 1959537, 2339591
MAR04521 | glucose-6-phosphate + H2O → glucose + Pi | endoplasmic reticulum | 3.1.3.9 | G6PC1 or G6PC3 or G6PC2 | 12101013, 12485600, 1662952, 6291517, 6321405, 6935637 Closed in the default model.
MAR06410 | H+ + lipoamide + pyruvate → CO2 + S-acetyldihydrolipoamide | mitochondria | 1.2.4.1 | (PDHA1 and PDHB) or (PDHA2 and PDHB) | 18032470, 2323578, 2748588
MAR06412 | CoA + S-acetyldihydrolipoamide → acetyl-CoA + dihydrolipoamide | mitochondria | 2.3.1.12 | (DLD and PDHA1 and DLAT and PDHB) or (DLD and DLAT and PDHA2 and PDHB) | 12108679, 14741190
MAR07745 | beta-D-glucose ⇌ glucose | cytosol | 5.1.3.3 | GALM | -
MAR04394 | ATP + glucose → ADP + glucose-6-phosphate + H+ | cytosol | 2.7.1.1, 2.7.1.2, 2.7.1.147 | GCK or HKDC1 or HK1 or ADPGK or HK2 or HK3 | 16906315, 7061426, 7150652, 8717435 Closed in the default model.
MAR07746 | ATP + beta-D-glucose → ADP + beta-D-glucose-6-phosphate + H+ | cytosol | 2.7.1.1, 2.7.1.2 | GCK or HKDC1 or HK1 or HK2 or HK3 | - Closed in the default model.
MAR07747 | ADP + beta-D-glucose → AMP + beta-D-glucose-6-phosphate + H+ | cytosol | 2.7.1.147 | ADPGK | -
MAR08360 | ethanol + H2O2 → acetaldehyde + 2 H2O | peroxisome | 1.11.1.6 | CAT | -
MAR08757 | ethanol + H+ + NADPH + O2 → acetaldehyde + 2 H2O + NADP+ | cytosol | - | CYP2E1 | - Closed in the default model.
Glycerol-3-Phosphate Dehydrogenase (FAD), Mitochondrial | FAD [mitochondria] + sn-glycerol-3-phosphate [cytosol] → DHAP [cytosol] + FADH2 [mitochondria] | several | 1.1.99.5 | GPD2 | 11385633, 8549872 Closed in the default model.
MAR04355 | DHAP + erythrose-4-phosphate → sedoheptulose-1,7-bisphosphate | cytosol | 4.1.2.13 | ALDOC or ALDOB or ALDOA or LOC112694756 | 10214945, 2198022, 4052378, 4084320, 6952783 Closed in the default model.